A KEGG organism pathway
Organism: Mycoplasma mycoides subsp. mycoides SC PG1 (Prokaryotes > Bacteria > Mycoplasmatota > Mycoplasma)
Genes are placed on KEGG's reference pathway by orthology. The organism may not use every step.

Reaction sequence 1
1. alpha-D-Glucose => alpha-D-Glucose 6-phosphate. ATP + alpha-D-Glucose <=> ADP + alpha-D-Glucose 6-phosphate (R01786, EC 2.7.1.2). Catalysed by glucokinase: glk (MSC_0863), glk (MSC_0875).
2. alpha-D-Glucose 6-phosphate <=> D-Fructose 6-phosphate (R13199, EC 5.3.1.9). Catalysed by glucose-6-phosphate isomerase: pgi (MSC_0505).
3. D-Fructose 6-phosphate => D-Fructose 1,6-bisphosphate. ATP + D-Fructose 6-phosphate <=> ADP + D-Fructose 1,6-bisphosphate (R00756, EC 2.7.1.11). Catalysed by 6-phosphofructokinase 1: pfk (MSC_0260).
4. D-Fructose 1,6-bisphosphate <=> Glycerone phosphate + D-Glyceraldehyde 3-phosphate (R01068, EC 4.1.2.13). Catalysed by fructose-bisphosphate aldolase, class II: fbaA2 (MSC_0139).
5. Glycerone phosphate <=> D-Glyceraldehyde 3-phosphate. D-Glyceraldehyde 3-phosphate <=> Glycerone phosphate (R01015, EC 5.3.1.1). Catalysed by triosephosphate isomerase (TIM): tpi (MSC_0823).
6. D-Glyceraldehyde 3-phosphate <=> 3-Phospho-D-glyceroyl phosphate. D-Glyceraldehyde 3-phosphate + Orthophosphate + NAD+ <=> 3-Phospho-D-glyceroyl phosphate + NADH + H+ (R01061, EC 1.2.1.12). Catalysed by glyceraldehyde 3-phosphate dehydrogenase (phosphorylating): gap (MSC_0679).
7. 3-Phospho-D-glyceroyl phosphate <=> 3-Phospho-D-glycerate. ATP + 3-Phospho-D-glycerate <=> ADP + 3-Phospho-D-glyceroyl phosphate (R01512, EC 2.7.2.3). Catalysed by phosphoglycerate kinase: pgk (MSC_0678).
8. 3-Phospho-D-glycerate <=> 2-Phospho-D-glycerate. 2-Phospho-D-glycerate <=> 3-Phospho-D-glycerate (R01518, EC 5.4.2.12). Catalysed by 2,3-bisphosphoglycerate-independent phosphoglycerate mutase: gpm (MSC_0825).
9. 2-Phospho-D-glycerate <=> Phosphoenolpyruvate. 2-Phospho-D-glycerate <=> Phosphoenolpyruvate + H2O (R00658, EC 4.2.1.11). Catalysed by enolase 1/2/3: eno (MSC_0253).
10. Phosphoenolpyruvate => Pyruvate. ATP + Pyruvate <=> ADP + Phosphoenolpyruvate (R00200, EC 2.7.1.40). Catalysed by pyruvate kinase: pyk (MSC_0261).

Reaction sequence 2
1. Pyruvate + Thiamin diphosphate => 2-(alpha-Hydroxyethyl)thiamine diphosphate. Pyruvate + Thiamin diphosphate <=> 2-(alpha-Hydroxyethyl)thiamine diphosphate + CO2 (R00014, EC 1.2.4.1). Catalysed by pyruvate dehydrogenase E1 component subunit alpha: pdhA (MSC_0265); pyruvate dehydrogenase E1 component subunit beta: pdhB (MSC_0266).
2. 2-(alpha-Hydroxyethyl)thiamine diphosphate + Enzyme N6-(lipoyl)lysine <=> [Dihydrolipoyllysine-residue acetyltransferase] S-acetyldihydrolipoyllysine + Thiamin diphosphate (R03270, EC 1.2.4.1). Catalysed by pyruvate dehydrogenase E1 component subunit alpha: pdhA; pyruvate dehydrogenase E1 component subunit beta: pdhB.
3. [Dihydrolipoyllysine-residue acetyltransferase] S-acetyldihydrolipoyllysine <=> Acetyl-CoA + Enzyme N6-(dihydrolipoyl)lysine. Acetyl-CoA + Enzyme N6-(dihydrolipoyl)lysine <=> CoA + [Dihydrolipoyllysine-residue acetyltransferase] S-acetyldihydrolipoyllysine (R02569, EC 2.3.1.12). Catalysed by pyruvate dehydrogenase E2 component (dihydrolipoyllysine-residue acetyltransferase): pdhC (MSC_0267).
  Alternative to steps 1-3: Pyruvate => Acetyl-CoA. Pyruvate + CoA + NAD+ <=> Acetyl-CoA + CO2 + NADH + H+ (R00209, EC 1.2.1.104). Catalysed by pyruvate dehydrogenase E1 component subunit alpha: pdhA; pyruvate dehydrogenase E1 component subunit beta: pdhB; dihydrolipoyl dehydrogenase: pdhD (MSC_0268), pdhD (MSC_0544); pyruvate dehydrogenase E2 component (dihydrolipoyllysine-residue acetyltransferase): pdhC.
4. Enzyme N6-(dihydrolipoyl)lysine <=> Enzyme N6-(lipoyl)lysine. Enzyme N6-(dihydrolipoyl)lysine + NAD+ <=> Enzyme N6-(lipoyl)lysine + NADH + H+ (R07618, EC 1.8.1.4). Catalysed by dihydrolipoyl dehydrogenase: pdhD.

Further reactions
  beta-D-Glucose => beta-D-Glucose 6-phosphate. ATP + beta-D-Glucose <=> ADP + beta-D-Glucose 6-phosphate (R01600, EC 2.7.1.2). Catalysed by glucokinase: glk.
  alpha-D-Glucose 6-phosphate <=> beta-D-Glucose 6-phosphate (R02739, EC 5.3.1.9). Catalysed by glucose-6-phosphate isomerase: pgi.
  alpha-D-Glucose 6-phosphate <=> beta-D-Fructose 6-phosphate (R02740, EC 5.3.1.9). Catalysed by glucose-6-phosphate isomerase: pgi.
  D-Glyceraldehyde 3-phosphate => 3-Phospho-D-glycerate. D-Glyceraldehyde 3-phosphate + NADP+ + H2O <=> 3-Phospho-D-glycerate + NADPH + H+ (R01058, EC 1.2.1.9). Catalysed by glyceraldehyde-3-phosphate dehydrogenase (NADP+): gapN (MSC_0509).
  (S)-Lactate <=> Pyruvate. (S)-Lactate + NAD+ <=> Pyruvate + NADH + H+ (R00703, EC 1.1.1.27). Catalysed by L-lactate dehydrogenase: ldh (MSC_0532).
  D-Glucose 1-phosphate <=> alpha-D-Glucose 6-phosphate (R00959, EC 5.4.2.2). Catalysed by phosphoglucomutase: manB (MSC_0829).
  D-Glucose => alpha-D-Glucose 6-phosphate. Protein N(pi)-phospho-L-histidine + D-Glucose <=> Protein histidine + alpha-D-Glucose 6-phosphate (R02738, EC 2.7.1.199). Catalysed by sugar PTS system EIIA component: crr (MSC_0274); glucose PTS system EIICB or EIICBA component: ptsG (MSC_0054), ptsG (MSC_0873), ptsG (MSC_0860).
  Salicin => Salicin 6-phosphate. Protein N(pi)-phospho-L-histidine + Salicin <=> Protein histidine + Salicin 6-phosphate (R04394, EC 2.7.1.-). Catalysed by sugar PTS system EIIA component: crr.
  Salicin 6-phosphate => beta-D-Glucose 6-phosphate. Salicin 6-phosphate + H2O <=> Salicyl alcohol + beta-D-Glucose 6-phosphate (R05134, EC 3.2.1.86). Catalysed by 6-phospho-beta-glucosidase: bgl (MSC_0840).
  Arbutin => Arbutin 6-phosphate. Protein N(pi)-phospho-L-histidine + Arbutin <=> Protein histidine + Arbutin 6-phosphate (R05132, EC 2.7.1.-). Catalysed by sugar PTS system EIIA component: crr.
  Arbutin 6-phosphate => beta-D-Glucose 6-phosphate. Arbutin 6-phosphate + H2O <=> Hydroquinone + beta-D-Glucose 6-phosphate (R05133, EC 3.2.1.86). Catalysed by 6-phospho-beta-glucosidase: bgl.

Name of this pathway: Glycolysis / Gluconeogenesis - Mycoplasma mycoides subsp. mycoides SC PG1
KEGG pathway mmy00010
Class: Metabolism > Carbohydrate metabolism

Modules complete in this genome
  Glycolysis, core module involving three-carbon compounds (M00002)
  Glycolysis (Embden-Meyerhof pathway), glucose => pyruvate (M00001)
  Pyruvate oxidation, pyruvate => acetyl-CoA (M00307)
